Pentose and glucuronate interconversions in Homo sapiens
Subsystem of blankName (saracardoso/Metabolic_Models), a genome-scale metabolic model of Homo sapiens. It holds 15 reactions and 13 genes.

1. MAR04592, EC 1.1.1.21
   D-xylose + H+ + NADPH ⇌ NADP+ + xylitol  (cytosol)
   Genes: AKR1B1 or AKR1B10

2. MAR04591, EC 1.1.1.15
   NAD+ + xylitol → H+ + L-xylulose + NADH  (cytosol)
   Genes: PECR or MECR
   Evidence: PMID 13373783

3. MAR04590, EC 1.1.1.10
   H+ + L-xylulose + NADPH → NADP+ + xylitol  (cytosol)
   Genes: DCXR
   Evidence: PMID 28341, 4397414, 6821187

4. MAR04593, EC 1.1.1.9
   NAD+ + xylitol → D-xylulose + H+ + NADH  (cytosol)
   Genes: SORD

5. MAR04595, EC 2.7.1.17
   ADP + D-xylulose-5-phosphate + H+ ⇌ ATP + D-xylulose  (cytosol)
   Genes: XYLB

6. MAR08342
   H+ + L-xylulose + NADH → L-arabitol + NAD+  (cytosol) Closed in the default model.

7. MAR08353
   3-dehydro-L-gulonate + H+ ⇌ CO2 + L-xylulose  (cytosol)

8. MAR08341, EC 1.1.1.21, 1.1.1.2
   H+ + L-arabinose + NADPH → L-arabitol + NADP+  (cytosol)
   Genes: AKR7A2 or AKR1B1 or AKR1A1

9. MAR08344
   glucuronate + H+ + NADPH ⇌ L-gulonate + NADP+  (endoplasmic reticulum)
   Genes: AKR1A1

10. MAR08352
   3-dehydro-L-gulonate + H+ + NADH ⇌ L-gulonate + NAD+  (cytosol)
   Genes: CRYL1

11. MAR06537, EC 1.1.1.2
   glucuronate + H+ + NADPH ⇌ L-gulonate + NADP+  (cytosol)
   Genes: AKR1A1
   Evidence: PMID 1748675

12. MAR08726
   ATP + D-ribulose → ADP + H+ + ribulose-5-phosphate  (cytosol)
   Genes: RBKS

13. MAR08727, EC 2.4.1.117
   H2O + UDP-glucuronate → D-glucuronate 1-phosphate + 2 H+ + UMP  (cytosol)
   Genes: ALG5

14. MAR08728
   D-glucuronate 1-phosphate + H2O → glucuronate + Pi  (cytosol)

15. MAR08729, EC 4.1.1.35
   H2O + UDP-glucuronate → glucuronate + H+ + UDP  (cytosol)
   Genes: UXS1